Integrated stress response (ISR) signaling pathway - Enterobacteriaceae endosymbiont of Macroplea mutica
KEGG pathway eem04156
Organism: Enterobacteriaceae endosymbiont of Macroplea mutica (Prokaryotes > Bacteria > Enterobacteria > unclassified Enterobacteriaceae)
The steps and any description are KEGG's general ones. This genome's genes are matched to them by orthology.
Only part of this genome's gene assignments is listed here.
Class: Cellular Processes > Cell growth and death

[Genes]
- dnaK (GJT87_00760): molecular chaperone DnaK [K04043]
- groL (GJT87_00900): chaperonin GroEL [K04077; EC 5.6.1.7]
- htpG (GJT87_01730): molecular chaperone HtpG [K04079]
